One subsystem of C_acetobutylicum (DriesClose/Validation-PaRMMoSaHN), a genome-scale metabolic model of an organism or community that the file does not name: 8 reactions and 7 genes.

reaction | equation | compartment | EC | gene rule | PMID
chorismate pyruvate-lyase (amino-accepting; anthranilate-forming) | NH3 + Chorismate => H2O + H+ + Pyruvate + Anthranilate | cytosol | 4.1.3.27 | BCPNCO_16130 and BCPNCO_16135 | -
N-(5-Phospho-D-ribosyl)anthranilate:pyrophosphate phosphoribosyl-transferase | PRPP + Anthranilate => PPi + H+ + N-5-phosphoribosyl-anthranilate | cytosol | 2.4.2.18 | BCPNCO_16130 | -
N-(5-Phospho-beta-D-ribosyl)anthranilate ketol-isomerase | N-5-phosphoribosyl-anthranilate <=> 1-(2-carboxyphenylamino)-1-deoxyribulose 5-phosphate | cytosol | 5.3.1.24 | BCPNCO_04965 or BCPNCO_16115 | -
1-(2-Carboxyphenylamino)-1-deoxy-D-ribulose-5-phosphate carboxy-lyase(cyclizing) | H+ + 1-(2-carboxyphenylamino)-1-deoxyribulose 5-phosphate => H2O + CO2 + Indoleglycerol phosphate | cytosol | 4.1.1.48 | BCPNCO_16120 | -
(1S,2R)-1-C-(indol-3-yl)glycerol 3-phosphate D-glyceraldehyde-3-phosphate-lyase | Indoleglycerol phosphate <=> indol + Glyceraldehyde3-phosphate | cytosol | 4.2.1.20 | BCPNCO_16105 and BCPNCO_16110 | -
L-serine hydro-lyase (adding indole; L-tryptophan-forming) | L-Serine + indol => H2O + L-Tryptophan | cytosol | 4.2.1.20 | BCPNCO_16105 and BCPNCO_16110 | -
L-serine hydro-lyase [adding 1-C-(indol-3-yl)glycerol 3-phosphate; L-tryptophan and glyceraldehyde-3-phosphate-forming] | L-Serine + Indoleglycerol phosphate => H2O + L-Tryptophan + Glyceraldehyde3-phosphate | cytosol | 4.2.1.20 | BCPNCO_16105 and BCPNCO_16110 | -
Chorismate pyruvate-lyase (amino-accepting) | L-Glutamine + Chorismate => H+ + Pyruvate + L-Glutamate + Anthranilate | cytosol | 4.1.3.27 | BCPNCO_16130 and BCPNCO_16135 | -

Subsystem: TRPSYN-PWY2